One subsystem of output_pathwaytools_CFT073 (PaulineGHG/aucomana), a genome-scale metabolic model of an organism or community that the file does not name: 3 reactions and 5 genes.

reaction | equation | compartment | EC | gene rule | PMID
Penicillin-binding protein 6B precursor | 2 a peptidoglycan dimer (S. aureus) → a peptidoglycan with D,D cross-link (S. aureus) + D-alanine | cytosol | - | (c0924) or (c0722) or (c2538) | -
Phospho-N-acetylmuramoyl-pentapeptide- transferase | UDP-N-acetyl-α-D-muramoyl-L-alanyl-γ-D-glutamyl-L-lysyl-D-alanyl-D-alanine + di-trans,octa-cis-undecaprenyl phosphate ⇌ undecaprenyl-diphospho-N-acetylmuramoyl-L-alanyl-γ-D-glutamyl-L-lysyl- D-alanyl-D-alanine + UMP | cytosol | - | c0105 | -
UDP-N-acetylglucosamine--N-acetylmuramyl- (Pentapeptide) pyrophosphoryl-undecaprenol N-acetylglucosamine transferase | undecaprenyl-diphospho-N-acetylmuramoyl-L-alanyl-γ-D-glutamyl-L-lysyl- D-alanyl-D-alanine + UDP-N-acetyl-α-D-glucosamine → H+ + ditrans,octacis-undecaprenyldiphospho-N-acetyl-(N-acetyl-β-D-glucosaminyl)muramoyl-L-alanyl-γ-D-glutamyl-L-lysyl-D-alanyl-D-alanine + UDP | cytosol | - | c0108 | -

Subsystem: peptidoglycan biosynthesis II (staphylococci)